Path2Models BMID000000141267: Lipopolysaccharide biosynthesis
Organism: Hydrogenobacter thermophilus (strain DSM 6534 / IAM 12695 / TK-6)
17 reactions and 18 genes.
The model assigns no subsystems; reactions are grouped by the KEGG pathway of their KEGG reaction, so a group may be only a fragment of its pathway. Arrows are two-way because the pipeline did not curate directions.

1. D-glycero-beta-D-manno-heptose-7-phosphate aldose-ketose-isomerase (MNXR4759_i), EC 5.3.1.28
   sedoheptulose 7-phosphate(2-) <=> D-glycero-beta-D-manno-heptose 7-phosphate  (intracellular)
   Genes: HTH_0085

2. CMP-3-deoxy-D-manno-oct-2-ulosonate:(KDO)-lipid IVA 3-deoxy-D-manno-oct-2-ulosonate transferase (MNXR3620_i), EC 2.4.99.13
   H(+) + CMP + (KDO)2-lipid IVA <=> (KDO)-lipid IVA + CMP-3-deoxy-D-manno-octulosonate  (intracellular)
   Genes: HTH_0676

3. CTP:3-deoxy-D-manno-octulosonate cytidylyltransferase (MNXR3174_i), EC 2.7.7.38
   H(+) + diphosphate(3-) + CMP-3-deoxy-D-manno-octulosonate <=> CTP(3-) + 3-deoxy-D-manno-octulosonate  (intracellular)
   Genes: HTH_1844 or MetaCyc_GC72_1291_MONOMER

4. 3-Deoxy-D-manno-octulosonate-8-phosphate 8-phosphohydrolase (MNXR3175_i), EC 3.1.3.45
   phosphate + 3-deoxy-D-manno-octulosonate <=> 8-phosphonato-3-deoxy-D-manno-oct-2-ulosonate(3-) + H2O  (intracellular)
   Genes: HTH_1736

5. phosphoenolpyruvate:D-arabinose-5-phosphate C-(1-carboxyvinyl)transferase (phosphate-hydrolysing, 2-carboxy-2-oxoethyl-forming) (MNXR3176_i), EC 2.5.1.55, 4.1.2.16
   D-arabinose 5-phosphate + H2O + phosphoenolpyruvate <=> 8-phosphonato-3-deoxy-D-manno-oct-2-ulosonate(3-) + phosphate  (intracellular)
   Genes: HTH_1426 or MetaCyc_GC72_1678_MONOMER

6. CMP-3-deoxy-D-manno-oct-2-ulosonate:lipid IVA 3-deoxy-D-manno-oct-2-ulosonate transferase (MNXR3619_i), EC 2.4.99.12
   H(+) + (KDO)-lipid IVA + CMP <=> lipid IVA(4-) + CMP-3-deoxy-D-manno-octulosonate  (intracellular)
   Genes: HTH_0676 or MetaCyc_GC72_1679_MONOMER

7. ATP:2,3,2',3'-tetrakis(3-hydroxytetradecanoyl)-D-glucosaminyl-beta-D-1,6-glucosaminyl-alpha-phosphate 4-O'-phosphotransferase (MNXR5010_i), EC 2.7.1.130
   H(+) + lipid IVA(4-) + ADP <=> lipid A disaccharide + ATP  (intracellular)
   Genes: HTH_1465 or MetaCyc_GC72_1709_MONOMER

8. UDP-2,3-bis(3-hydroxytetradecanoyl)glucosamine:2,3-bis-(3-hydroxytetradecanoyl)-alpha-D-glucosaminyl-1-phosphate 2,3-bis(3-hydroxytetradecanoyl)-glucosaminyltransferase (MNXR55674_i), EC 2.4.1.182
   H(+) + lipid A disaccharide + UDP <=> UDP-2,3-bis(3-hydroxytetradecanoyl)-D-glucosamine(2-) + lipid X(2-)  (intracellular)
   Genes: HTH_0705 or MetaCyc_GC72_1707_MONOMER

9. UDP-2,3-bis[(3R)-3-hydroxymyristoyl]-alpha-D-glucosamine 2,3-bis[(3R)-3-hydroxymyristoyl]-beta-D-glucosaminyl 1-phosphate phosphohydrolase (MNXR5314_i), EC 3.6.1.54
   2 H(+) + lipid X(2-) + UMP(2-) <=> UDP-2,3-bis(3-hydroxytetradecanoyl)-D-glucosamine(2-) + H2O  (intracellular)

10. (3R)-3-hydroxymyristoyl-[acyl-carrier protein]:UDP-3-O-[(3R)-3-hydroxymyristoyl]-alpha-D-glucosamine N-acetyltransferase (MNXR36061_i), EC 2.3.1.191
   UDP-2,3-bis(3-hydroxytetradecanoyl)-D-glucosamine(2-) + holo-[acyl-carrier protein] <=> (3R)-3-Hydroxytetradecanoyl-[acyl-carrier protein] + UDP-3-O-[(3R)-3-hydroxytetradecanoyl]-D-glucosamine(1-)  (intracellular)
   Genes: HTH_0766

11. (R)-3-Hydroxytetradecanoly-[acyl-carrier-protein]:UDP-N-acetyl-glucosamine 3-O-(3-hydroxytetradecanoyl)transferase (MNXR36064_i), EC 2.3.1.129
   UDP-3-O-[(3R)-3-hydroxytetradecanoyl]-N-acetyl-alpha-D-glucosamine + holo-[acyl-carrier protein] <=> (3R)-3-Hydroxytetradecanoyl-[acyl-carrier protein] + UDP-N-acetyl-alpha-D-glucosamine(2-)  (intracellular)
   Genes: HTH_1910

12. UDP-3-O-[(3R)-3-hydroxymyristoyl]-N-acetylglucosamine amidohydrolase (MNXR56025_i), EC 3.5.1.108
   H2O + UDP-3-O-[(3R)-3-hydroxytetradecanoyl]-N-acetyl-alpha-D-glucosamine <=> UDP-3-O-[(3R)-3-hydroxytetradecanoyl]-D-glucosamine(1-) + acetate  (intracellular)
   Genes: HTH_1843 or MetaCyc_GC72_1290_MONOMER

13. ADP-D-glycero-D-manno-heptose 6-epimerase (MNXR55011_i), EC 5.1.3.20
   ADP-D-glycero-D-manno-heptose(2-) <=> ADP-L-glycero-beta-D-manno-heptose  (intracellular)
   Genes: HTH_0294 or MetaCyc_GC72_1945_MONOMER

14. D-glycero-alpha-D-manno-heptose 7-phosphate aldose-ketose-isomerase (MNXR19003_i), EC 5.3.1.28
   sedoheptulose 7-phosphate(2-) <=> D-glycero-alpha-D-manno-heptose 7-phosphate  (intracellular)
   Genes: HTH_0085

15. ATP:D-glycero-alpha-D-manno-heptose 7-phosphate 1-phosphotransferase (MNXR9090_i), EC 2.7.1.168
   H(+) + D-glycero-alpha-D-manno-heptose 1,7-bisphosphate + ADP <=> ATP + D-glycero-alpha-D-manno-heptose 7-phosphate  (intracellular)

16. D-glycero-alpha-D-manno-heptose 1,7-bisphosphate 7-phosphohydrolase (MNXR9056_i), EC 3.1.3.83
   H2O + D-glycero-alpha-D-manno-heptose 1,7-bisphosphate <=> D-glycero-alpha-D-manno-heptose 1-phosphate + phosphate  (intracellular)

17. GTP:D-glycero-alpha-D-manno-heptose 1-phosphate guanylyltransferase (MNXR9052_i), EC 2.7.7.71
   H(+) + D-glycero-alpha-D-manno-heptose 1-phosphate + GTP <=> diphosphate(3-) + GDP-D-glycero-alpha-D-manno-heptose  (intracellular)

Genes: HTH_1844, MetaCyc_GC72_1291_MONOMER, HTH_1736, HTH_1465, MetaCyc_GC72_1709_MONOMER, HTH_0705, MetaCyc_GC72_1707_MONOMER, HTH_0085, HTH_0676, MetaCyc_GC72_1679_MONOMER, HTH_0294, MetaCyc_GC72_1945_MONOMER, HTH_1426, MetaCyc_GC72_1678_MONOMER, HTH_0766, HTH_1843, MetaCyc_GC72_1290_MONOMER, HTH_1910